# Microbial metabolism in diverse environments - Bradyrhizobium sp. BWA-3-5
KEGG pathway brab01120
Organism: Bradyrhizobium sp. BWA-3-5 (Prokaryotes > Bacteria > Alphaproteobacteria > Bradyrhizobium)
Genes are placed on KEGG's reference pathway by orthology. The organism may not use every step.
Only part of this genome's gene assignments is listed here.
Class: Pathway map

## Pentose phosphate pathway, oxidative phase, glucose-6P => ribulose-5P (module M00006, complete in this genome)
(1) beta-D-Glucose 6-phosphate <=> D-Glucono-1,5-lactone 6-phosphate. beta-D-Glucose 6-phosphate + NADP+ <=> D-Glucono-1,5-lactone 6-phosphate + NADPH + H+ (R02736, EC 1.1.1.363, 1.1.1.49). Catalysed by glucose-6-phosphate 1-dehydrogenase: zwf (RX331_31870). Alternatively: beta-D-Glucose 6-phosphate + NAD+ <=> D-Glucono-1,5-lactone 6-phosphate + NADH + H+ (R10907, EC 1.1.1.363). Catalysed by glucose-6-phosphate 1-dehydrogenase: zwf.
(2) D-Glucono-1,5-lactone 6-phosphate <=> 6-Phospho-D-gluconate. D-Glucono-1,5-lactone 6-phosphate + H2O <=> 6-Phospho-D-gluconate (R02035, EC 3.1.1.31). Catalysed by 6-phosphogluconolactonase: pgl (RX331_31875).
(3) 6-Phospho-D-gluconate <=> D-Ribulose 5-phosphate. 6-Phospho-D-gluconate + NADP+ <=> D-Ribulose 5-phosphate + CO2 + NADPH + H+ (R01528, EC 1.1.1.44). Catalysed by 6-phosphogluconate dehydrogenase: gnd (RX331_31865). Alternatively: 6-Phospho-D-gluconate + NAD+ <=> D-Ribulose 5-phosphate + CO2 + NADH + H+ (R10221, EC 1.1.1.343). Catalysed by 6-phosphogluconate dehydrogenase: gnd.

## Assimilatory sulfate reduction, sulfate => H2S (module M00176, complete in this genome)
(1) Sulfate <=> Adenylyl sulfate. ATP + Sulfate <=> Diphosphate + Adenylyl sulfate (R00529, EC 2.7.7.4). Catalysed by bifunctional enzyme CysN/CysC: cysN (RX331_26430), cysN (RX331_27170), cysC (RX331_34965), cysN (RX331_38350); sulfate adenylyltransferase subunit 2: cysD (RX331_34960).
(2) Adenylyl sulfate <=> 3'-Phosphoadenylyl sulfate. ATP + Adenylyl sulfate <=> ADP + 3'-Phosphoadenylyl sulfate (R00509, EC 2.7.1.25). Catalysed by bifunctional enzyme CysN/CysC: cysN, cysC.
(3) 3'-Phosphoadenylyl sulfate <=> Sulfite. Reaction R02021.
(4) Sulfite <=> Hydrogen sulfide. Reaction R00858 or R00859.

## CAM (Crassulacean acid metabolism), dark (module M00168, complete in this genome)
(1) Phosphoenolpyruvate + CO2 <=> Oxaloacetate. Orthophosphate + Oxaloacetate <=> H2O + Phosphoenolpyruvate + CO2 (R00345, EC 4.1.1.31). Catalysed by phosphoenolpyruvate carboxylase: ppc (RX331_11290).
(2) Oxaloacetate <=> (S)-Malate. (S)-Malate + NAD+ <=> Oxaloacetate + NADH + H+ (R00342, EC 1.1.1.37). Catalysed by malate dehydrogenase: mdh (RX331_01900).

## Reductive pentose phosphate cycle (Calvin cycle) (module M00165, partly present)
(1) CO2 + D-Ribulose 1,5-bisphosphate <=> 3-Phospho-D-glycerate. D-Ribulose 1,5-bisphosphate + CO2 + H2O <=> 2 3-Phospho-D-glycerate (R00024, EC 4.1.1.39). Catalysed by ribulose-bisphosphate carboxylase small chain: RX331_32610.
(2) 3-Phospho-D-glycerate <=> 3-Phospho-D-glyceroyl phosphate. Reaction R01512.
(3) 3-Phospho-D-glyceroyl phosphate <=> D-Glyceraldehyde 3-phosphate. D-Glyceraldehyde 3-phosphate + Orthophosphate + NAD+ <=> 3-Phospho-D-glyceroyl phosphate + NADH + H+ (R01061, EC 1.2.1.12). Catalysed by glyceraldehyde 3-phosphate dehydrogenase (phosphorylating): gap (RX331_34710).
(4) D-Glyceraldehyde 3-phosphate <=> Glycerone phosphate (R01015, EC 5.3.1.1). Catalysed by triosephosphate isomerase (TIM): tpiA (RX331_18055).
(5) D-Glyceraldehyde 3-phosphate + Glycerone phosphate <=> D-Fructose 1,6-bisphosphate. D-Fructose 1,6-bisphosphate <=> Glycerone phosphate + D-Glyceraldehyde 3-phosphate (R01068, EC 4.1.2.13). Catalysed by fructose-bisphosphate aldolase, class II: fba (RX331_32620), fba (RX331_34720).
(6) D-Fructose 1,6-bisphosphate <=> D-Fructose 6-phosphate. D-Fructose 1,6-bisphosphate + H2O <=> D-Fructose 6-phosphate + Orthophosphate (R00762, EC 3.1.3.11). Catalysed by fructose-1,6-bisphosphatase II / sedoheptulose-1,7-bisphosphatase: glpX (RX331_20210).
(7) D-Fructose 6-phosphate + D-Glyceraldehyde 3-phosphate <=> D-Erythrose 4-phosphate + D-Xylulose 5-phosphate. Reaction R01067.
(8) D-Erythrose 4-phosphate + Glycerone phosphate <=> Sedoheptulose 1,7-bisphosphate. Sedoheptulose 1,7-bisphosphate <=> Glycerone phosphate + D-Erythrose 4-phosphate (R01829, EC 4.1.2.13). Catalysed by fructose-bisphosphate aldolase, class II: fba.
(9) From the product of step 7: D-Erythrose 4-phosphate + D-Fructose 6-phosphate <=> Sedoheptulose 7-phosphate + D-Glyceraldehyde 3-phosphate. Reaction R08575.
(10) From the product of step 8: Sedoheptulose 1,7-bisphosphate <=> Sedoheptulose 7-phosphate. Sedoheptulose 1,7-bisphosphate + H2O <=> Sedoheptulose 7-phosphate + Orthophosphate (R01845, EC 3.1.3.11, 3.1.3.37). Catalysed by fructose-1,6-bisphosphatase II / sedoheptulose-1,7-bisphosphatase: glpX.
(11) Sedoheptulose 7-phosphate + D-Glyceraldehyde 3-phosphate <=> D-Ribose 5-phosphate + D-Xylulose 5-phosphate. Reaction R01641.
(12) D-Ribose 5-phosphate <=> D-Ribulose 5-phosphate (R01056, EC 5.3.1.6). Catalysed by ribose 5-phosphate isomerase A: rpiA (RX331_22945).
(13) From the product of step 11: D-Xylulose 5-phosphate <=> D-Ribulose 5-phosphate. Reaction R01529.
(14) D-Ribulose 5-phosphate <=> D-Ribulose 1,5-bisphosphate. Reaction R01523.

## Homoprotocatechuate degradation, homoprotocatechuate => 2-oxohept-3-enedioate (module M00533, partly present)
(1) 3,4-Dihydroxyphenylacetate <=> 2-Hydroxy-5-carboxymethylmuconate semialdehyde. 3,4-Dihydroxyphenylacetate + Oxygen <=> 2-Hydroxy-5-carboxymethylmuconate semialdehyde (R03303, EC 1.13.11.15). Catalysed by 3,4-dihydroxyphenylacetate 2,3-dioxygenase: hpaD (RX331_30535).
(2) 2-Hydroxy-5-carboxymethylmuconate semialdehyde <=> 5-Carboxymethyl-2-hydroxymuconate. 2-Hydroxy-5-carboxymethylmuconate semialdehyde + NAD+ + H2O <=> 5-Carboxymethyl-2-hydroxymuconate + NADH + H+ (R04418, EC 1.2.1.60). Catalysed by 5-carboxymethyl-2-hydroxymuconic-semialdehyde dehydrogenase: hpaE (RX331_11350).
(3) 5-Carboxymethyl-2-hydroxymuconate <=> 5-Carboxy-2-oxohept-3-enedioate (R04379, EC 5.3.3.10). Catalysed by 5-carboxymethyl-2-hydroxymuconate isomerase: RX331_11355.
(4) 5-Carboxy-2-oxohept-3-enedioate <=> 2-Hydroxyhepta-2,4-dienedioate. Reaction R04380.
(5) 2-Hydroxyhepta-2,4-dienedioate <=> 2-Oxohept-3-enedioate. Reaction R04134.

## Further reactions
  Acetyl-CoA <=> Malonyl-CoA. ATP + Acetyl-CoA + HCO3- <=> ADP + Orthophosphate + Malonyl-CoA (R00742, EC 6.4.1.2). Catalysed by acetyl-CoA carboxylase, biotin carboxylase subunit: accC (RX331_20550), accC (RX331_23980); acetyl-CoA carboxylase carboxyl transferase subunit beta: accD (RX331_00435).
  Propanoyl-CoA <=> (S)-Methylmalonyl-CoA. ATP + Propanoyl-CoA + HCO3- <=> ADP + Orthophosphate + (S)-Methylmalonyl-CoA (R01859, EC 6.4.1.3). Catalysed by propionyl-CoA carboxylase beta subunit: RX331_15655; propionyl-CoA carboxylase: RX331_24360.
  Succinate <=> Fumarate. Quinone + Succinate <=> Hydroquinone + Fumarate (R02164, EC 1.3.5.1). Catalysed by succinate dehydrogenase flavoprotein subunit: sdhA (RX331_01585); succinate dehydrogenase membrane anchor subunit: sdhD (RX331_01590).
  Fumarate <=> (S)-Malate. (S)-Malate <=> Fumarate + H2O (R01082, EC 4.2.1.2). Catalysed by fumarate hydratase, class II: fumC (RX331_08370).
  Acetoacetyl-CoA <=> Acetyl-CoA. 2 Acetyl-CoA <=> CoA + Acetoacetyl-CoA (R00238, EC 2.3.1.9). Catalysed by acetyl-CoA C-acetyltransferase: RX331_15800.
  Catechol <=> 2-Hydroxymuconate semialdehyde. Catechol + Oxygen <=> 2-Hydroxymuconate semialdehyde (R00816, EC 1.13.11.2). Catalysed by catechol 2,3-dioxygenase: RX331_36015.
  4-Methylcatechol <=> 2-Hydroxy-5-methyl-cis,cis-muconic semialdehyde. 4-Methylcatechol + Oxygen <=> 2-Hydroxy-5-methyl-cis,cis-muconic semialdehyde (R05295, EC 1.13.11.2). Catalysed by catechol 2,3-dioxygenase: RX331_36015.
  Pyruvate <=> Phosphoenolpyruvate. ATP + Pyruvate + Orthophosphate <=> AMP + Phosphoenolpyruvate + Diphosphate (R00206, EC 2.7.9.1). Catalysed by pyruvate, orthophosphate dikinase: ppdK (RX331_30835).
  Succinate <=> Succinyl-CoA. ATP + Succinate + CoA <=> ADP + Orthophosphate + Succinyl-CoA (R00405, EC 6.2.1.5). Catalysed by succinyl-CoA synthetase alpha subunit: sucD (RX331_01915); succinyl-CoA synthetase beta subunit: sucC (RX331_01905).
  Oxaloacetate + Acetyl-CoA <=> Citrate. Citrate + CoA <=> Acetyl-CoA + H2O + Oxaloacetate (R00351, EC 2.3.3.1). Catalysed by citrate synthase: RX331_37020.
  2-Oxoglutarate <=> L-Glutamate. L-Glutamate + NADP+ + H2O <=> 2-Oxoglutarate + Ammonia + NADPH + H+ (R00248, EC 1.4.1.13, 1.4.1.3). Catalysed by glutamate dehydrogenase (NAD(P)+): RX331_29030; glutamate synthase (NADPH) large chain: gltB (RX331_05475).
  Glycine <=> L-Serine. 5,10-Methylenetetrahydrofolate + Glycine + H2O <=> Tetrahydrofolate + L-Serine (R00945, EC 2.1.2.1). Catalysed by glycine hydroxymethyltransferase: glyA (RX331_17080).
  2-Phospho-D-glycerate <=> Phosphoenolpyruvate. 2-Phospho-D-glycerate <=> Phosphoenolpyruvate + H2O (R00658, EC 4.2.1.11). Catalysed by enolase 1/2/3: eno (RX331_18130).
  trans-Cinnamate <=> cis-3-(3-Carboxyethenyl)-3,5-cyclohexadiene-1,2-diol. trans-Cinnamate + Oxygen + NADH + H+ <=> cis-3-(3-Carboxyethenyl)-3,5-cyclohexadiene-1,2-diol + NAD+ (R06783, EC 1.14.12.19). Catalysed by 3-phenylpropionate/trans-cinnamate dioxygenase ferredoxin reductase component: RX331_29050.
  Phenylacetic acid <=> Phenylacetyl-CoA. ATP + Phenylacetic acid + CoA <=> AMP + Diphosphate + Phenylacetyl-CoA (R02539, EC 6.2.1.30). Catalysed by phenylacetate-CoA ligase: paaK (RX331_28760).
  Phenylacetyl-CoA <=> 2-(1,2-Epoxy-1,2-dihydrophenyl)acetyl-CoA. Phenylacetyl-CoA + Oxygen + NADPH + H+ <=> 2-(1,2-Epoxy-1,2-dihydrophenyl)acetyl-CoA + H2O + NADP+ (R09838, EC 1.14.13.149). Catalysed by ring-1,2-phenylacetyl-CoA epoxidase subunit PaaA: paaA (RX331_28790); ring-1,2-phenylacetyl-CoA epoxidase subunit PaaB: paaB (RX331_28785); ring-1,2-phenylacetyl-CoA epoxidase subunit PaaC: paaC (RX331_28780); ring-1,2-phenylacetyl-CoA epoxidase subunit PaaD: paaD (RX331_28775); ring-1,2-phenylacetyl-CoA epoxidase subunit PaaE: paaE (RX331_28770).
  3-Oxoadipyl-CoA <=> Succinyl-CoA. Succinyl-CoA + Acetyl-CoA <=> CoA + 3-Oxoadipyl-CoA (R00829, EC 2.3.1.174). Catalysed by 3-oxoadipyl-CoA thiolase: pcaF (RX331_37375).
  Acetate <=> Acetyl-CoA. ATP + Acetate + CoA <=> AMP + Diphosphate + Acetyl-CoA (R00235, EC 6.2.1.1). Catalysed by acetyl-CoA synthetase: RX331_22210.
  10-Formyltetrahydrofolate <=> 5,10-Methenyltetrahydrofolate. 5,10-Methenyltetrahydrofolate + H2O <=> 10-Formyltetrahydrofolate + H+ (R01655, EC 3.5.4.9). Catalysed by methylenetetrahydrofolate dehydrogenase (NADP+) / methenyltetrahydrofolate cyclohydrolase: folD (RX331_01415).
  5,10-Methenyltetrahydrofolate <=> 5,10-Methylenetetrahydrofolate. 5,10-Methylenetetrahydrofolate + NADP+ <=> 5,10-Methenyltetrahydrofolate + NADPH (R01220, EC 1.5.1.5). Catalysed by methylenetetrahydrofolate dehydrogenase (NADP+) / methenyltetrahydrofolate cyclohydrolase: folD.
  (2R)-3-Sulfolactate <=> 3-Sulfopyruvate. (2R)-3-Sulfolactate + NAD+ <=> 3-Sulfopyruvate + NADH + H+ (R07136, EC 1.1.1.37). Catalysed by malate dehydrogenase: mdh.
  L-Aspartate 4-semialdehyde <=> L-2,4-Diaminobutanoate. L-Glutamate + L-Aspartate 4-semialdehyde <=> 2-Oxoglutarate + L-2,4-Diaminobutanoate (R06977, EC 2.6.1.76). Catalysed by diaminobutyrate-2-oxoglutarate transaminase: ectB (RX331_24730).
  2-Dehydro-3-deoxy-6-phospho-D-gluconate <=> Pyruvate + D-Glyceraldehyde 3-phosphate. 2-Dehydro-3-deoxy-6-phospho-D-gluconate <=> D-Glyceraldehyde 3-phosphate + Pyruvate (R05605, EC 4.1.2.14). Catalysed by 2-dehydro-3-deoxyphosphogluconate aldolase / (4S)-4-hydroxy-2-oxoglutarate aldolase: eda (RX331_22340).
  3-(Methylthio)propanoate <=> 3-(Methylthio)propanoyl-CoA. ATP + 3-(Methylthio)propanoate + CoA <=> AMP + Diphosphate + 3-(Methylthio)propanoyl-CoA (R10820, EC 6.2.1.44). Catalysed by 3-(methylthio)propionyl---CoA ligase: RX331_19285, RX331_30485.
  Nitrite <=> Nitrate. Nitrite + Acceptor + H2O <=> Nitrate + Reduced acceptor (R00798, EC 1.7.99.-). Catalysed by nitrate reductase (cytochrome): napA (RX331_00870).
  Thiosulfate <=> Sulfate. Thiosulfate + 5 H2O + 8 Ferricytochrome c <=> 2 Sulfate + 8 Ferrocytochrome c + 10 H+ (R10151). Catalysed by L-cysteine S-thiosulfotransferase: soxX (RX331_02855), soxX (RX331_29475); sulfane dehydrogenase subunit SoxC: soxC (RX331_02865), soxC (RX331_22885); sulfur-oxidizing protein SoxY: soxY (RX331_02850); sulfur-oxidizing protein SoxZ: soxZ (RX331_02845), soxZ (RX331_29485).
  Acetaldehyde <=> Acetate. Acetaldehyde + NADP+ + H2O <=> Acetate + NADPH + H+ (R00711, EC 1.2.1.-). Catalysed by aldehyde dehydrogenase: adh (RX331_17795).
  Acetylene <=> Ethylene. Acetylene + Reduced ferredoxin + 2 H+ + ATP + H2O <=> Ethylene + Oxidized ferredoxin + ADP + Orthophosphate (R05496, EC 1.18.6.1). Catalysed by nitrogenase molybdenum-iron protein alpha chain: nifD (RX331_26370), nifD (RX331_27110); nitrogenase iron protein NifH: nifH (RX331_26240), nifH (RX331_27030), nifH (RX331_38175).
  Fumarate + Acetoacetate <=> 4-Fumarylacetoacetate. Acetoacetate + Fumarate <=> 4-Fumarylacetoacetate + H2O (R01364, EC 3.7.1.2). Catalysed by fumarylacetoacetase: fahA (RX331_02415).
  Pyruvate <=> Phosphoenolpyruvate. ATP + Pyruvate <=> ADP + Phosphoenolpyruvate (R00200, EC 2.7.1.40). Catalysed by pyruvate kinase: pyk (RX331_34410).
  Pyruvate <=> Acetyl-CoA. Pyruvate + CoA + NAD+ <=> Acetyl-CoA + CO2 + NADH + H+ (R00209, EC 1.2.1.104). Catalysed by pyruvate dehydrogenase E1 component subunit alpha: pdhA (RX331_18150); dihydrolipoyl dehydrogenase: lpdA (RX331_01935), lpdA (RX331_18175).
  Pyruvate <=> Acetyl-CoA. Acetyl-CoA + Formate <=> CoA + Pyruvate (R00212, EC 2.3.1.54). Catalysed by formate C-acetyltransferase: pflB (RX331_09385).
  L-Glutamate <=> L-Glutamine. 2 L-Glutamate + NADP+ <=> L-Glutamine + 2-Oxoglutarate + NADPH + H+ (R00114, EC 1.4.1.13). Catalysed by glutamate synthase (NADPH) large chain: gltB.
  L-Glutamate <=> 2-Oxoglutarate. L-Glutamate + NAD+ + H2O <=> 2-Oxoglutarate + Ammonia + NADH + H+ (R00243, EC 1.4.1.3). Catalysed by glutamate dehydrogenase (NAD(P)+): RX331_29030.
  2-Oxoglutarate <=> Succinyl-CoA. 2-Oxoglutarate + CoA + NAD+ <=> Succinyl-CoA + CO2 + NADH + H+ (R08549, EC 1.2.1.105). Catalysed by dihydrolipoyl dehydrogenase: lpdA; 2-oxoglutarate dehydrogenase E2 component (dihydrolipoamide succinyltransferase): odhB (RX331_01925).
  L-Glutamate <=> L-Glutamyl-tRNA(Glu). tRNA(Glu) + L-Glutamate + ATP <=> L-Glutamyl-tRNA(Glu) + Diphosphate + AMP (R05578, EC 6.1.1.17). Catalysed by glutamyl-tRNA synthetase: gltX (RX331_17905).
  5-Aminolevulinate <=> Porphobilinogen. 2 5-Aminolevulinate <=> Porphobilinogen + 2 H2O (R00036, EC 4.2.1.24). Catalysed by porphobilinogen synthase: hemB (RX331_17035).
  Porphobilinogen <=> Hydroxymethylbilane. 4 Porphobilinogen + H2O <=> Hydroxymethylbilane + 4 Ammonia (R00084, EC 2.5.1.61). Catalysed by hydroxymethylbilane synthase: hemC (RX331_30610).
  Uroporphyrinogen III <=> Precorrin 2. 2 S-Adenosyl-L-methionine + Uroporphyrinogen III <=> 2 S-Adenosyl-L-homocysteine + Precorrin 2 (R03194, EC 2.1.1.107). Catalysed by uroporphyrin-III C-methyltransferase / precorrin-2 dehydrogenase / sirohydrochlorin ferrochelatase: cysG (RX331_34955).
  Precorrin 2 <=> Sirohydrochlorin. Precorrin 2 + NAD+ <=> Sirohydrochlorin + NADH + H+ (R03947, EC 1.3.1.76). Catalysed by uroporphyrin-III C-methyltransferase / precorrin-2 dehydrogenase / sirohydrochlorin ferrochelatase: cysG.
  L-Serine <=> 5,10-Methylenetetrahydromethanopterin. L-Serine + 5,6,7,8-Tetrahydromethanopterin <=> 5,10-Methylenetetrahydromethanopterin + Glycine + H2O (R09099, EC 2.1.2.1). Catalysed by glycine hydroxymethyltransferase: glyA.
  Homogentisate <=> 4-Maleylacetoacetate. Homogentisate + Oxygen <=> 4-Maleylacetoacetate (R02519, EC 1.13.11.5). Catalysed by homogentisate 1,2-dioxygenase: hmgA (RX331_02410).
  4-Maleylacetoacetate <=> 4-Fumarylacetoacetate (R03181, EC 5.2.1.2). Catalysed by maleylacetoacetate isomerase: maiA (RX331_35360), maiA (RX331_36670).
  2,5-Dihydroxybenzoate <=> Maleylpyruvate. 2,5-Dihydroxybenzoate + Oxygen <=> Maleylpyruvate (R02656, EC 1.13.11.4). Catalysed by gentisate 1,2-dioxygenase: RX331_32555.
  3,4-Dihydroxybenzoate <=> 3-Carboxy-cis,cis-muconate. 3,4-Dihydroxybenzoate + Oxygen <=> 3-Carboxy-cis,cis-muconate (R01631, EC 1.13.11.3). Catalysed by protocatechuate 3,4-dioxygenase, alpha subunit: pcaG (RX331_37365); protocatechuate 3,4-dioxygenase, beta subunit: pcaH (RX331_37370).
  Formate <=> CO2. Formate + NAD+ <=> H+ + CO2 + NADH (R00519, EC 1.17.1.9). Catalysed by formate dehydrogenase iron-sulfur subunit: fdh3B (RX331_08840), RX331_12170, fdh3B (RX331_12575).
  4-Hydroxybenzoate <=> 3,4-Dihydroxybenzoate. 4-Hydroxybenzoate + Oxygen + NADPH + H+ <=> 3,4-Dihydroxybenzoate + NADP+ + H2O (R01298, EC 1.14.13.2). Catalysed by p-hydroxybenzoate 3-monooxygenase: pobA (RX331_35530).
  4-Hydroxybenzoate <=> 4-Hydroxybenzoyl-CoA. ATP + 4-Hydroxybenzoate + CoA <=> AMP + Diphosphate + 4-Hydroxybenzoyl-CoA (R01300, EC 6.2.1.27). Catalysed by 4-hydroxybenzoate-CoA ligase: RX331_03155.
  Benzoate <=> Benzoyl-CoA. ATP + Benzoate + CoA <=> AMP + Diphosphate + Benzoyl-CoA (R01422, EC 6.2.1.25). Catalysed by 4-hydroxybenzoate-CoA ligase: RX331_03155.
  2,3-Dihydroxytoluene <=> 2-Hydroxy-6-keto-2,4-heptadienoate. 2,3-Dihydroxytoluene + Oxygen <=> 2-Hydroxy-6-keto-2,4-heptadienoate (R04089, EC 1.13.11.2). Catalysed by catechol 2,3-dioxygenase: RX331_36015.
  Formaldehyde <=> S-(Hydroxymethyl)glutathione. Glutathione + Formaldehyde <=> S-(Hydroxymethyl)glutathione (R06982, EC 4.4.1.22). Catalysed by S-(hydroxymethyl)glutathione synthase: gfa (RX331_12920).
  S-Formylglutathione <=> Formate. S-Formylglutathione + H2O <=> Formate + Glutathione (R00527, EC 3.1.2.12). Catalysed by S-formylglutathione hydrolase: fghA (RX331_12880).
  2-Oxohept-3-enedioate <=> 2,4-Dihydroxyhept-2-enedioate. 2-Oxohept-3-enedioate + H2O <=> 2,4-Dihydroxyhept-2-enedioate (R04132, EC 4.2.1.-). Catalysed by 2-oxo-hept-3-ene-1,7-dioate hydratase: hpaH (RX331_11360), hpaH (RX331_20590).
  Pimeloyl-CoA <=> 6-Carboxyhex-2-enoyl-CoA. Pimeloyl-CoA + NAD+ <=> 6-Carboxyhex-2-enoyl-CoA + NADH + H+ (R05311, EC 1.3.1.62). Catalysed by pimeloyl-CoA dehydrogenase large subunit: pimC (RX331_35395); pimeloyl-CoA dehydrogenase small subunit: pimD (RX331_35390).
  Xanthine <=> Urate. Xanthine + NAD+ + H2O <=> Urate + NADH + H+ (R02103, EC 1.17.1.4). Catalysed by xanthine dehydrogenase YagS FAD-binding subunit: RX331_07205.
  Urate <=> 5-Hydroxyisourate. Urate + Oxygen + H2O <=> 5-Hydroxyisourate + Hydrogen peroxide (R02106, EC 1.7.3.3). Catalysed by urate oxidase: pucL (RX331_29815).
  (S)-Allantoin <=> Allantoate. (S)-Allantoin + H2O <=> Allantoate (R02425, EC 3.5.2.5). Catalysed by allantoinase: puuE (RX331_29830).
  1,3,7-Trimethyluric acid <=> 3,6,8-Trimethylallantoin. 1,3,7-Trimethyluric acid + Oxygen + 2 H2O <=> 3,6,8-Trimethylallantoin + CO2 + Hydrogen peroxide (R07981, EC 1.7.3.3). Catalysed by urate oxidase: pucL.
  Acrylic acid <=> Acrylamide. Acrylic acid + Ammonia <=> Acrylamide + H2O (R05551, EC 3.5.1.4). Catalysed by amidase: RX331_29155, RX331_35040.
  Acrylamide <=> Acrylonitrile. Acrylamide <=> Acrylonitrile + H2O (R05379, EC 4.2.1.84). Catalysed by nitrile hydratase subunit alpha: nthA (RX331_19310); nitrile hydratase subunit beta: nthB (RX331_19315).
  Nitrogen <=> Ammonia. 16 ATP + Nitrogen + 8 Reduced ferredoxin + 8 H+ + 16 H2O <=> 16 Orthophosphate + 16 ADP + 8 Oxidized ferredoxin + 2 Ammonia + Hydrogen (R05185, EC 1.18.6.1). Catalysed by nitrogenase molybdenum-iron protein alpha chain: nifD; nitrogenase iron protein NifH: nifH.
  D-Glucose 1-phosphate <=> UDP-glucose. UTP + D-Glucose 1-phosphate <=> Diphosphate + UDP-glucose (R00289, EC 2.7.7.9). Catalysed by UTP--glucose-1-phosphate uridylyltransferase: galU (RX331_34835).
  O-Phospho-L-serine <=> L-Serine. O-Phospho-L-serine + H2O <=> L-Serine + Orthophosphate (R00582, EC 3.1.3.3). Catalysed by phosphoserine phosphatase: serB (RX331_08435).
  D-Fructose 1-phosphate <=> Glycerone phosphate. D-Fructose 1-phosphate <=> Glycerone phosphate + D-Glyceraldehyde (R02568, EC 4.1.2.13). Catalysed by fructose-bisphosphate aldolase, class II: fba.
  D-Glucose 1-phosphate <=> alpha-D-Glucose 6-phosphate (R00959, EC 5.4.2.2). Catalysed by phosphoglucomutase: pgm (RX331_33610).
  Pyridoxamine <=> Pyridoxal. Pyridoxamine + H2O + Oxygen <=> Pyridoxal + Ammonia + Hydrogen peroxide (R01710, EC 1.4.3.5). Catalysed by pyridoxamine 5'-phosphate oxidase: pdxH (RX331_30455).
  Pyridoxine <=> Pyridoxal. Pyridoxine + Oxygen <=> Pyridoxal + Hydrogen peroxide (R01711, EC 1.4.3.5). Catalysed by pyridoxamine 5'-phosphate oxidase: pdxH.
  L-Homoserine <=> L-Aspartate 4-semialdehyde. L-Homoserine + NAD+ <=> L-Aspartate 4-semialdehyde + NADH + H+ (R01773, EC 1.1.1.3). Catalysed by homoserine dehydrogenase: RX331_20215.
  L-Homoserine <=> L-Aspartate 4-semialdehyde. L-Homoserine + NADP+ <=> L-Aspartate 4-semialdehyde + NADPH + H+ (R01775, EC 1.1.1.3). Catalysed by homoserine dehydrogenase: RX331_20215.
  Pectin <=> Pectate. Pectin + n H2O <=> n Methanol + Pectate (R02362, EC 3.1.1.11). Catalysed by pectinesterase: RX331_26390, RX331_27130.
  N-Succinyl-LL-2,6-diaminoheptanedioate <=> LL-2,6-Diaminoheptanedioate. N-Succinyl-LL-2,6-diaminoheptanedioate + H2O <=> Succinate + LL-2,6-Diaminoheptanedioate (R02734, EC 3.5.1.18). Catalysed by succinyl-diaminopimelate desuccinylase: dapE (RX331_36155).
  LL-2,6-Diaminoheptanedioate <=> meso-2,6-Diaminoheptanedioate (R02735, EC 5.1.1.7). Catalysed by diaminopimelate epimerase: dapF (RX331_01795).
  meso-2,6-Diaminoheptanedioate <=> L-Lysine. meso-2,6-Diaminoheptanedioate <=> L-Lysine + CO2 (R00451, EC 4.1.1.20). Catalysed by diaminopimelate decarboxylase: lysA (RX331_04600).
  [(1R)-2,2,3-Trimethyl-5-oxocyclopent-3-enyl]acetyl-CoA <=> [(2R)-3,3,4-Trimethyl-6-oxo-3,6-dihydro-1H-pyran-2-yl]acetyl-CoA. [(1R)-2,2,3-Trimethyl-5-oxocyclopent-3-enyl]acetyl-CoA + Oxygen + NADPH + H+ <=> [(2R)-3,3,4-Trimethyl-6-oxo-3,6-dihydro-1H-pyran-2-yl]acetyl-CoA + NADP+ + H2O (R10044, EC 1.14.13.160). Catalysed by (2,2,3-trimethyl-5-oxocyclopent-3-enyl)acetyl-CoA 1,5-monooxygenase: RX331_29635, RX331_32840.
  2,3,4,5-Tetrahydrodipicolinate <=> (2S,4S)-4-Hydroxy-2,3,4,5-tetrahydrodipicolinate. 2,3,4,5-Tetrahydrodipicolinate + NAD+ + H2O <=> (2S,4S)-4-Hydroxy-2,3,4,5-tetrahydrodipicolinate + NADH + H+ (R04198, EC 1.17.1.8). Catalysed by 4-hydroxy-tetrahydrodipicolinate reductase: dapB (RX331_00735).
  2,3,4,5-Tetrahydrodipicolinate <=> (2S,4S)-4-Hydroxy-2,3,4,5-tetrahydrodipicolinate. 2,3,4,5-Tetrahydrodipicolinate + NADP+ + H2O <=> (2S,4S)-4-Hydroxy-2,3,4,5-tetrahydrodipicolinate + NADPH + H+ (R04199, EC 1.17.1.8). Catalysed by 4-hydroxy-tetrahydrodipicolinate reductase: dapB.
  2,3,4,5-Tetrahydrodipicolinate <=> N-Succinyl-2-L-amino-6-oxoheptanedioate. Succinyl-CoA + 2,3,4,5-Tetrahydrodipicolinate + H2O <=> CoA + N-Succinyl-2-L-amino-6-oxoheptanedioate (R04365, EC 2.3.1.117). Catalysed by 2,3,4,5-tetrahydropyridine-2,6-dicarboxylate N-succinyltransferase: dapD (RX331_36150).
  N-Succinyl-LL-2,6-diaminoheptanedioate <=> N-Succinyl-2-L-amino-6-oxoheptanedioate. N-Succinyl-LL-2,6-diaminoheptanedioate + 2-Oxoglutarate <=> N-Succinyl-2-L-amino-6-oxoheptanedioate + L-Glutamate (R04475, EC 2.6.1.17). Catalysed by acetylornithine/N-succinyldiaminopimelate aminotransferase: RX331_03245.
  3-Sulfocatechol <=> 2-Hydroxymuconate. 3-Sulfocatechol + Oxygen + H2O <=> 2-Hydroxymuconate + Sulfite (R07795, EC 1.13.11.2). Catalysed by catechol 2,3-dioxygenase: RX331_36015.
  3-Vinylcatechol <=> 2-Hydroxy-6-oxoocta-2,4,7-trienoate. 3-Vinylcatechol + Oxygen <=> 2-Hydroxy-6-oxoocta-2,4,7-trienoate (R05404, EC 1.13.11.2). Catalysed by catechol 2,3-dioxygenase: RX331_36015.
  Phenylpropanoate <=> cis-3-(Carboxy-ethyl)-3,5-cyclo-hexadiene-1,2-diol. Phenylpropanoate + Oxygen + NADH + H+ <=> cis-3-(Carboxy-ethyl)-3,5-cyclo-hexadiene-1,2-diol + NAD+ (R06782, EC 1.14.12.19). Catalysed by 3-phenylpropionate/trans-cinnamate dioxygenase ferredoxin reductase component: RX331_29050.
  4-Chlorocatechol <=> 5-Chloro-2-hydroxymuconic semialdehyde. 4-Chlorocatechol + Oxygen <=> 5-Chloro-2-hydroxymuconic semialdehyde (R05406, EC 1.13.11.2). Catalysed by catechol 2,3-dioxygenase: RX331_36015.
  Urea-1-carboxylate <=> CO2. Urea-1-carboxylate + H2O <=> 2 CO2 + 2 Ammonia (R00005, EC 3.5.1.54). Catalysed by allophanate hydrolase: atzF (RX331_03035).
  Phenylacetonitrile <=> 2-Phenylacetamide. Phenylacetonitrile + H2O <=> 2-Phenylacetamide (R07854, EC 4.2.1.84). Catalysed by nitrile hydratase subunit alpha: nthA; nitrile hydratase subunit beta: nthB.
  2-Phenylacetamide <=> Phenylacetic acid. 2-Phenylacetamide + H2O <=> Phenylacetic acid + Ammonia (R02540, EC 3.5.1.4). Catalysed by amidase: RX331_29155, RX331_35040.
  Bromoxynil <=> 3,5-Dibromo-4-hydroxybenzamide. Bromoxynil + H2O <=> 3,5-Dibromo-4-hydroxybenzamide (R07780, EC 4.2.1.84). Catalysed by nitrile hydratase subunit alpha: nthA; nitrile hydratase subunit beta: nthB.
  Benzonitrile <=> Benzamide. Benzonitrile + H2O <=> Benzamide (R05596, EC 4.2.1.84). Catalysed by nitrile hydratase subunit alpha: nthA; nitrile hydratase subunit beta: nthB.
  Benzamide <=> Benzoate. Benzamide + H2O <=> Benzoate + Ammonia (R05590, EC 3.5.1.4). Catalysed by amidase: RX331_29155, RX331_35040.
  Links (R)-(+)-Citronellal and Citronellate. (R)-(+)-Citronellal + NAD+ + H2O <=> Citronellate + NADH + H+ (R08087, EC 1.2.1.-). Catalysed by citronellol/citronellal dehydrogenase: RX331_21875.
  Links (S)-(-)-Citronellal and Citronellate. (S)-(-)-Citronellal + NAD+ + H2O <=> Citronellate + NADH + H+ (R08096, EC 1.2.1.-). Catalysed by citronellol/citronellal dehydrogenase: RX331_21875.
  L-Fucono-1,5-lactone <=> L-Fuconate. L-Fucono-1,5-lactone + H2O <=> L-Fuconate (R10689, EC 3.1.1.120). Catalysed by L-fucono-1,5-lactonase: RX331_30125.
  Links beta-Citronellol and (R)-(+)-Citronellal. beta-Citronellol + NAD+ <=> (R)-(+)-Citronellal + NADH + H+ (R10125, EC 1.1.1.-). Catalysed by citronellol/citronellal dehydrogenase: RX331_21875.
  Links (-)-Citronellol and (S)-(-)-Citronellal. (-)-Citronellol + NAD+ <=> (S)-(-)-Citronellal + NADH + H+ (R10126, EC 1.1.1.-). Catalysed by citronellol/citronellal dehydrogenase: RX331_21875.

## Modules complete in this genome
  Pentose phosphate pathway, oxidative phase, glucose-6P => ribulose-5P (M00006)
  Pentose phosphate pathway, non-oxidative phase, fructose-6P => ribose-5P (M00007)
  Assimilatory sulfate reduction, sulfate => H2S (M00176)
  Sulfur oxidation, SOX system, thiosulfate => sulfate (M00595)
  CAM (Crassulacean acid metabolism), dark (M00168)
